Metabolic pathways - Streptomyces xanthophaeus (part 7 of 9)
KEGG pathway sxt01100
Organism: Streptomyces xanthophaeus (Prokaryotes > Bacteria > Actinomycetota > Streptomyces)
The steps and any description are KEGG's general ones. This genome's genes are matched to them by orthology.

Further reactions
- 2-Methylpropanoyl-CoA <=> [Dihydrolipoyllysine-residue (2-methylpropanoyl)transferase] S-(2-methylpropanoyl)dihydrolipoyllysine. 2-Methylpropanoyl-CoA + Enzyme N6-(dihydrolipoyl)lysine <=> CoA + [Dihydrolipoyllysine-residue (2-methylpropanoyl)transferase] S-(2-methylpropanoyl)dihydrolipoyllysine (R02662, EC 2.3.1.168). Catalysed by 2-oxoisovalerate dehydrogenase E2 component (dihydrolipoyl transacylase): pdhC, bkdB_2.
- Phenylpyruvate <=> 2-Hydroxyphenylacetate. Phenylpyruvate + Oxygen <=> 2-Hydroxyphenylacetate + CO2 (R01372, EC 1.13.11.27). Catalysed by 4-hydroxyphenylpyruvate dioxygenase: hpd.
- 2-Phenylacetamide <=> Phenylacetic acid. 2-Phenylacetamide + H2O <=> Phenylacetic acid + Ammonia (R02540, EC 3.5.1.4). Catalysed by amidase: amiA2 (KPP03845_106346).
- 2,5-Dihydroxybenzoate <=> Maleylpyruvate. 2,5-Dihydroxybenzoate + Oxygen <=> Maleylpyruvate (R02656, EC 1.13.11.4). Catalysed by gentisate 1,2-dioxygenase: sdgD (KPP03845_106489).
- Maleylpyruvate <=> 3-Fumarylpyruvate (R03868, EC 5.2.1.4). Catalysed by maleylpyruvate isomerase: KPP03845_102167.
- L-Phenylalanine <=> 2-Phenylacetamide. L-Phenylalanine + Oxygen <=> 2-Phenylacetamide + CO2 (R00698, EC 1.11.1.21). Catalysed by catalase-peroxidase: katG (KPP03845_106602).
- L-Tyrosine + 3,4-Dihydroxy-L-phenylalanine <=> Dopaquinone. 3,4-Dihydroxy-L-phenylalanine + L-Tyrosine + Oxygen <=> Dopaquinone + 3,4-Dihydroxy-L-phenylalanine + H2O (R02078, EC 1.14.18.1). Catalysed by tyrosinase: melC2_1, melC2_2.
- Mandelonitrile <=> Prunasin. Prunasin + H2O <=> Mandelonitrile + D-Glucose (R02558, EC 3.2.1.21). Catalysed by beta-glucosidase: bglB_1 (KPP03845_101012), bglB_2 (KPP03845_101499), bglB_3 (KPP03845_102611), KPP03845_106482; beta-glucosidase: KPP03845_100103, bglA_1 (KPP03845_101005), KPP03845_102951.
- Prunasin <=> Amygdalin. Prunasin + D-Glucose <=> Amygdalin + H2O (R02985, EC 3.2.1.21). Catalysed by beta-glucosidase: bglB_1, bglB_2, bglB_3, KPP03845_106482; beta-glucosidase: KPP03845_100103, bglA_1, KPP03845_102951.
- Quercetin <=> Isoquercitrin. Isoquercitrin + H2O <=> Quercetin + beta-D-Glucose (R13065, EC 3.2.1.21). Catalysed by beta-glucosidase: bglB_1, bglB_2, bglB_3, KPP03845_106482; beta-glucosidase: KPP03845_100103, bglA_1, KPP03845_102951.
- 4-Coumaryl alcohol <=> p-Hydroxyphenyl lignin (R04007, EC 1.11.1.21). Catalysed by catalase-peroxidase: katG.
- Coniferyl alcohol <=> Guaiacyl lignin (R02596, EC 1.11.1.21). Catalysed by catalase-peroxidase: katG.
- Sinapyl alcohol <=> Syringyl lignin (R03919, EC 1.11.1.21). Catalysed by catalase-peroxidase: katG.
- Itaconate <=> Itaconyl-CoA. ATP + Itaconate + CoA <=> ADP + Orthophosphate + Itaconyl-CoA (R02404, EC 6.2.1.5). Catalysed by succinyl-CoA synthetase alpha subunit: sucD; succinyl-CoA synthetase beta subunit: sucC.
- Itaconate <=> Itaconyl-CoA. Succinyl-CoA + Itaconate <=> Succinate + Itaconyl-CoA (R02407, EC 2.8.3.-). Catalysed by itaconate CoA-transferase: uctC_1.
- 2-Deoxy-5-keto-D-gluconic acid 6-phosphate <=> 2-Deoxy-5-keto-D-gluconic acid. 2-Deoxy-5-keto-D-gluconic acid + ATP <=> 2-Deoxy-5-keto-D-gluconic acid 6-phosphate + ADP (R05661, EC 2.7.1.92). Catalysed by 5-dehydro-2-deoxygluconokinase: iolC (KPP03845_102900).
- D-Fructose 6-phosphate <=> D-Fructose 1,6-bisphosphate. Diphosphate + D-Fructose 6-phosphate <=> Orthophosphate + D-Fructose 1,6-bisphosphate (R00764, EC 2.7.1.90). Catalysed by ATP-dependent phosphofructokinase / diphosphate-dependent phosphofructokinase: pfkA2_1, pfp, pfkA2_2.
- GTP <=> Guanosine 3'-diphosphate 5'-triphosphate. ATP + GTP <=> AMP + Guanosine 3'-diphosphate 5'-triphosphate (R00429, EC 2.7.6.5). Catalysed by GTP diphosphokinase / guanosine-3',5'-bis(diphosphate) 3'-diphosphatase: relA_1 (KPP03845_101750), relA_2 (KPP03845_105492).
- Guanosine 3'-diphosphate 5'-triphosphate <=> Guanosine 3',5'-bis(diphosphate). Guanosine 3'-diphosphate 5'-triphosphate + H2O <=> Guanosine 3',5'-bis(diphosphate) + Orthophosphate (R03409, EC 3.6.1.11, 3.6.1.40). Catalysed by exopolyphosphatase / guanosine-5'-triphosphate,3'-diphosphate pyrophosphatase: ppx2 (KPP03845_103193), ppx (KPP03845_103470).
- Guanosine 3',5'-bis(diphosphate) <=> GDP. Guanosine 3',5'-bis(diphosphate) + H2O <=> GDP + Diphosphate (R00336, EC 3.1.7.2). Catalysed by GTP diphosphokinase / guanosine-3',5'-bis(diphosphate) 3'-diphosphatase: relA_1, relA_2.
- GDP <=> GTP. GTP + Pyruvate <=> GDP + Phosphoenolpyruvate (R00430, EC 2.7.1.40). Catalysed by pyruvate kinase: pyk_1, pyk_2.
- GTP <=> 3',5'-Cyclic GMP. GTP <=> 3',5'-Cyclic GMP + Diphosphate (R00434, EC 4.6.1.1). Catalysed by adenylate cyclase: KPP03845_104701.
- Guanine <=> GMP. GMP + Diphosphate <=> Guanine + 5-Phospho-alpha-D-ribose 1-diphosphate (R01229, EC 2.4.2.8). Catalysed by hypoxanthine phosphoribosyltransferase: hpt (KPP03845_103525).
- Xanthine <=> Xanthosine 5'-phosphate. Xanthosine 5'-phosphate + Diphosphate <=> Xanthine + 5-Phospho-alpha-D-ribose 1-diphosphate (R02142, EC 2.4.2.8). Catalysed by hypoxanthine phosphoribosyltransferase: hpt.
- Xanthosine 5'-phosphate <=> Xanthosine. Xanthosine 5'-phosphate + H2O <=> Xanthosine + Orthophosphate (R02719, EC 3.1.3.5). Catalysed by 5'-nucleotidase: KPP03845_100493, yhcR; 5'-nucleotidase: hdpA; 5'/3'-nucleotidase: surE.
- Xanthosine <=> Xanthine. Xanthosine + Orthophosphate <=> Xanthine + alpha-D-Ribose 1-phosphate (R02297, EC 2.4.2.1). Catalysed by purine-nucleoside phosphorylase: punA.
- dGTP <=> dGMP. dGTP + H2O <=> dGMP + Diphosphate (R01855, EC 3.6.1.-). Catalysed by XTP/dITP diphosphohydrolase: KPP03845_103023.
- dGTP <=> Deoxyguanosine. dGTP + H2O <=> Deoxyguanosine + Triphosphate (R01856, EC 3.1.5.1). Catalysed by dGTPase: dgt (KPP03845_102646).
- Deoxyguanosine <=> dGMP. dGMP + H2O <=> Deoxyguanosine + Orthophosphate (R01968, EC 3.1.3.5). Catalysed by 5'-nucleotidase: KPP03845_100493, yhcR; 5'-nucleotidase: hdpA; 5'/3'-nucleotidase: surE.
- Deoxyguanosine <=> Guanine. Deoxyguanosine + Orthophosphate <=> Guanine + 2-Deoxy-D-ribose 1-phosphate (R01969, EC 2.4.2.1). Catalysed by purine-nucleoside phosphorylase: punA.
- Tetrahydrofolate <=> 10-Formyltetrahydrofolate. 10-Formyltetrahydrofolate + H2O <=> Formate + Tetrahydrofolate (R00944, EC 3.5.1.10). Catalysed by formyltetrahydrofolate deformylase: purU (KPP03845_103432).
- Folinic acid <=> 5,10-Methenyltetrahydrofolate. ATP + Folinic acid + H+ <=> ADP + Orthophosphate + 5,10-Methenyltetrahydrofolate (R02301, EC 6.3.3.2). Catalysed by 5-formyltetrahydrofolate cyclo-ligase: KPP03845_103277.
- Tetrahydrofolate <=> 10-Formyltetrahydrofolate. L-Methionyl-tRNA + 10-Formyltetrahydrofolate <=> Tetrahydrofolate + N-Formylmethionyl-tRNA (R03940, EC 2.1.2.9). Catalysed by methionyl-tRNA formyltransferase: fmt (KPP03845_101709), arnA (KPP03845_103640).
- Tetrahydrofolate <=> 5,10-Methenyltetrahydrofolate. 5'-Phosphoribosylglycinamide + 5,10-Methenyltetrahydrofolate + H2O <=> 5'-Phosphoribosyl-N-formylglycinamide + Tetrahydrofolate (R04326, EC 2.1.2.2). Catalysed by phosphoribosylglycinamide formyltransferase 1: purN.
- L-Methionine <=> Methanethiol. O-Acetyl-L-homoserine + Methanethiol <=> L-Methionine + Acetate (R00651, EC 2.5.1.49). Catalysed by O-acetylhomoserine (thiol)-lyase: mdeA (KPP03845_107061).
- Thiosulfate <=> Sulfite. Thiosulfate + Cyanide ion <=> Sulfite + Thiocyanate (R01931, EC 2.8.1.1). Catalysed by thiosulfate/3-mercaptopyruvate sulfurtransferase: KPP03845_104125, sseA, sseB.
- Adenylyl sulfate <=> P1,P4-Bis(5'-adenosyl)tetraphosphate. Adenylyl sulfate + ATP <=> Sulfate + P1,P4-Bis(5'-adenosyl)tetraphosphate (R01618, EC 2.7.7.53). Catalysed by ATP adenylyltransferase: KPP03845_101767.
- AMP <=> Adenosine. ATP + Adenosine <=> ADP + AMP (R00185, EC 2.7.1.20). Catalysed by adenosine kinase: adoK (KPP03845_102401), adoK (KPP03845_300060).
- Adenosine <=> Adenine. Adenosine + Orthophosphate <=> Adenine + alpha-D-Ribose 1-phosphate (R01561, EC 2.4.2.1). Catalysed by purine-nucleoside phosphorylase: punA; purine-nucleoside/S-methyl-5'-thioadenosine phosphorylase / adenosine deaminase: KPP03845_102323.
- AMP <=> Adenine. AMP + Diphosphate <=> Adenine + 5-Phospho-alpha-D-ribose 1-diphosphate (R00190, EC 2.4.2.7). Catalysed by adenine phosphoribosyltransferase: apt (KPP03845_101751).
- P1,P4-Bis(5'-adenosyl)tetraphosphate <=> ADP. ADP + ATP <=> Orthophosphate + P1,P4-Bis(5'-adenosyl)tetraphosphate (R00126, EC 2.7.7.53). Catalysed by ATP adenylyltransferase: KPP03845_101767.
- ATP <=> 3',5'-Cyclic AMP. ATP <=> 3',5'-Cyclic AMP + Diphosphate (R00089, EC 4.6.1.1). Catalysed by adenylate cyclase: KPP03845_104701.
- 3',5'-Cyclic AMP <=> AMP. 3',5'-Cyclic AMP + H2O <=> AMP (R00191, EC 3.1.4.53). Catalysed by 3',5'-cyclic-AMP phosphodiesterase: cpdA_3 (KPP03845_106359).
- dATP <=> dADP. dATP + Pyruvate <=> dADP + Phosphoenolpyruvate (R01138, EC 2.7.1.40). Catalysed by pyruvate kinase: pyk_1, pyk_2.
- dADP <=> dAMP. ATP + dAMP <=> ADP + dADP (R01547, EC 2.7.4.3). Catalysed by adenylate kinase: adk.
- dAMP <=> Deoxyadenosine. dAMP + H2O <=> Deoxyadenosine + Orthophosphate (R02088, EC 3.1.3.5). Catalysed by 5'-nucleotidase: KPP03845_100493, yhcR; 5'-nucleotidase: hdpA; 5'/3'-nucleotidase: surE.
- Deoxyadenosine <=> Deoxyinosine. Deoxyadenosine + H2O <=> Deoxyinosine + Ammonia (R02556, EC 3.5.4.4). Catalysed by adenosine deaminase: add2_1, add.
- Deoxyadenosine <=> Adenine. Deoxyadenosine + Orthophosphate <=> Adenine + 2-Deoxy-D-ribose 1-phosphate (R02557, EC 2.4.2.1). Catalysed by purine-nucleoside phosphorylase: punA.
- Methanesulfonic acid <=> Sulfite. Methanesulfonic acid + Reduced FMN + Oxygen <=> FMN + Sulfite + H2O + Formaldehyde (R10206, EC 1.14.14.34, 1.14.14.5). Catalysed by FMN reductase: arsH (KPP03845_100424), msuE (KPP03845_100545), ssuE (KPP03845_105617); alkanesulfonate monooxygenase: msuD (KPP03845_101134), ssuD_1 (KPP03845_101259), ssuD_2 (KPP03845_102825), btrO (KPP03845_104842).
- Cob(I)yrinate a,c diamide <=> Adenosyl cobyrinate a,c diamide. Cob(I)yrinate a,c diamide + ATP <=> Adenosyl cobyrinate a,c diamide + Triphosphate (R05220, EC 2.5.1.17). Catalysed by cob(I)alamin adenosyltransferase: KPP03845_105117; cob(I)alamin adenosyltransferase: cobO.
- 1-(5'-Phosphoribosyl)-5-amino-4-imidazolecarboxamide <=> 5-Amino-4-imidazolecarboxyamide. 1-(5'-Phosphoribosyl)-5-amino-4-imidazolecarboxamide + Diphosphate <=> 5-Amino-4-imidazolecarboxyamide + 5-Phospho-alpha-D-ribose 1-diphosphate (R04378, EC 2.4.2.7). Catalysed by adenine phosphoribosyltransferase: apt.
- Inosine <=> Hypoxanthine. Inosine + H2O <=> Hypoxanthine + D-Ribose (R01770, EC 3.2.2.2). Catalysed by inosine/uridine nucleosidase: rihA (KPP03845_106267).
- Hypoxanthine <=> Deoxyinosine. Deoxyinosine + Orthophosphate <=> Hypoxanthine + 2-Deoxy-D-ribose 1-phosphate (R02748, EC 2.4.2.1). Catalysed by purine-nucleoside phosphorylase: punA.
- IMP <=> Hypoxanthine. IMP + Diphosphate <=> Hypoxanthine + 5-Phospho-alpha-D-ribose 1-diphosphate (R01132, EC 2.4.2.8). Catalysed by hypoxanthine phosphoribosyltransferase: hpt.
- IMP <=> GMP. IMP + Ammonia + NADP+ <=> GMP + NADPH + H+ (R01134, EC 1.7.1.7). Catalysed by GMP reductase: guaB1 (KPP03845_101670).
- Dimethylallyl diphosphate <=> tRNA containing 6-isopentenyladenosine. Dimethylallyl diphosphate + tRNA adenine <=> Diphosphate + tRNA containing 6-isopentenyladenosine (R01122, EC 2.5.1.75). Catalysed by tRNA dimethylallyltransferase: miaA (KPP03845_105489).
- 3-Methyl-2-oxobutanoic acid <=> L-Valine. L-Valine + Pyruvate <=> 3-Methyl-2-oxobutanoic acid + L-Alanine (R01215, EC 2.6.1.66). Catalysed by alanine-synthesizing transaminase: alaA.
- 3-Methyl-2-oxobutanoic acid <=> L-Valine. L-Valine + H2O + NAD+ <=> 3-Methyl-2-oxobutanoic acid + Ammonia + NADH + H+ (R01434, EC 1.4.1.23). Catalysed by valine dehydrogenase (NAD+): vdh (KPP03845_104041).
- 3-Methyl-2-oxobutanoic acid <=> [Dihydrolipoyllysine-residue (2-methylpropanoyl)transferase] S-(2-methylpropanoyl)dihydrolipoyllysine. 3-Methyl-2-oxobutanoic acid + Enzyme N6-(lipoyl)lysine <=> [Dihydrolipoyllysine-residue (2-methylpropanoyl)transferase] S-(2-methylpropanoyl)dihydrolipoyllysine + CO2 (R01701, EC 1.2.4.4). Catalysed by 2-oxoisovalerate dehydrogenase E1 component subunit alpha: bkdA_1, bkdA_2; 2-oxoisovalerate dehydrogenase E1 component subunit beta: bkdB_1, bkdB_3.
- 2-Oxobutanoate <=> Propanoyl-CoA. 2-Oxobutanoate + CoA <=> Propanoyl-CoA + Formate (R06987, EC 2.3.1.54). Catalysed by formate C-acetyltransferase: pflB.
- 2-Oxobutanoate <=> 2-(alpha-Hydroxypropyl)thiamine diphosphate. 2-Oxobutanoate + Thiamin diphosphate <=> 2-(alpha-Hydroxypropyl)thiamine diphosphate + CO2 (R10996, EC 1.2.4.4). Catalysed by 2-oxoisovalerate dehydrogenase E1 component subunit alpha: bkdA_1, bkdA_2; 2-oxoisovalerate dehydrogenase E1 component subunit beta: bkdB_1, bkdB_3.
- 2-(alpha-Hydroxypropyl)thiamine diphosphate <=> Enzyme N6-(S-propyldihydrolipoyl)lysine. 2-(alpha-Hydroxypropyl)thiamine diphosphate + Enzyme N6-(lipoyl)lysine <=> Enzyme N6-(S-propyldihydrolipoyl)lysine + Thiamin diphosphate (R10997, EC 1.2.4.4). Catalysed by 2-oxoisovalerate dehydrogenase E1 component subunit alpha: bkdA_1, bkdA_2; 2-oxoisovalerate dehydrogenase E1 component subunit beta: bkdB_1, bkdB_3.
- (S)-3-Methyl-2-oxopentanoic acid <=> [Dihydrolipoyllysine-residue (2-methylpropanoyl)transferase] S-(2-methylbutanoyl)dihydrolipoyllysine. (S)-3-Methyl-2-oxopentanoic acid + Enzyme N6-(lipoyl)lysine <=> [Dihydrolipoyllysine-residue (2-methylpropanoyl)transferase] S-(2-methylbutanoyl)dihydrolipoyllysine + CO2 (R04225, EC 1.2.4.4). Catalysed by 2-oxoisovalerate dehydrogenase E1 component subunit alpha: bkdA_1, bkdA_2; 2-oxoisovalerate dehydrogenase E1 component subunit beta: bkdB_1, bkdB_3.
- (S)-2-Methylbutanoyl-CoA <=> [Dihydrolipoyllysine-residue (2-methylpropanoyl)transferase] S-(2-methylbutanoyl)dihydrolipoyllysine. (S)-2-Methylbutanoyl-CoA + Enzyme N6-(dihydrolipoyl)lysine <=> CoA + [Dihydrolipoyllysine-residue (2-methylpropanoyl)transferase] S-(2-methylbutanoyl)dihydrolipoyllysine (R03174, EC 2.3.1.168). Catalysed by 2-oxoisovalerate dehydrogenase E2 component (dihydrolipoyl transacylase): pdhC, bkdB_2.
- D-Fructose <=> D-Fructose 6-phosphate. ATP + D-Fructose <=> ADP + D-Fructose 6-phosphate (R00760, EC 2.7.1.4). Catalysed by fructokinase: scrK_1 (KPP03845_102165).
- D-Fructose 1-phosphate <=> Glycerone phosphate. D-Fructose 1-phosphate <=> Glycerone phosphate + D-Glyceraldehyde (R02568, EC 4.1.2.13). Catalysed by fructose-bisphosphate aldolase, class II: kbaY, fba.
- D-Fructose 1-phosphate <=> D-Fructose 1,6-bisphosphate. ATP + D-Fructose 1-phosphate <=> ADP + D-Fructose 1,6-bisphosphate (R13203, EC 2.7.1.56). Catalysed by 1-phosphofructokinase: lacC_1 (KPP03845_103328).
- D-Mannose <=> D-Mannose 6-phosphate. Protein N(pi)-phospho-L-histidine + D-Mannose <=> Protein histidine + D-Mannose 6-phosphate (R02630, EC 2.7.1.191). Catalysed by mannose PTS system EIIBCA component: manP (KPP03845_103134).
- alpha-D-Glucose <=> beta-D-Glucose (R01602, EC 5.1.3.3). Catalysed by aldose 1-epimerase: yihR, KPP03845_103686.
- beta-D-Glucose <=> beta-D-Glucose 6-phosphate. ATP + beta-D-Glucose <=> ADP + beta-D-Glucose 6-phosphate (R01600, EC 2.7.1.2). Catalysed by glucokinase: glkA_1, glcK, nanK, glkA_2.
- beta-D-Glucose <=> beta-D-Glucose 6-phosphate. Polyphosphate + beta-D-Glucose <=> Polyphosphate + beta-D-Glucose 6-phosphate (R02187, EC 2.7.1.63). Catalysed by polyphosphate glucokinase: ppgK.
- alpha-D-Glucose 6-phosphate <=> alpha-D-Glucose. Protein N(pi)-phospho-L-histidine + D-Glucose <=> Protein histidine + alpha-D-Glucose 6-phosphate (R02738, EC 2.7.1.199). Catalysed by sugar PTS system EIIA component: crr (KPP03845_101587).
- CTP <=> CMP. CTP + H2O <=> CMP + Diphosphate (R00515, EC 3.6.1.-). Catalysed by nucleoside triphosphate pyrophosphatase: KPP03845_104694.
- CMP <=> Cytidine. CMP + H2O <=> Cytidine + Orthophosphate (R00511, EC 3.1.3.5). Catalysed by 5'-nucleotidase: KPP03845_100493, yhcR; 5'-nucleotidase: hdpA; 5'/3'-nucleotidase: surE.
- Cytidine <=> Uridine. Cytidine + H2O <=> Uridine + Ammonia (R01878, EC 3.5.4.5). Catalysed by cytidine deaminase: cdd (KPP03845_104657).
- Uridine <=> Uracil. Uridine + H2O <=> Uracil + D-Ribose (R01080, EC 3.2.2.3). Catalysed by inosine/uridine nucleosidase: rihA.
- Uracil <=> Cytosine. Cytosine + H2O <=> Uracil + Ammonia (R00974, EC 3.5.4.1). Catalysed by cytosine/creatinine deaminase: codA_2 (KPP03845_103650), atzC (KPP03845_104458).
- Uracil <=> Pseudouridine 5'-phosphate. Uracil + D-Ribose 5-phosphate <=> Pseudouridine 5'-phosphate + H2O (R01055, EC 4.2.1.70). Catalysed by pseudouridylate synthase: psuG (KPP03845_102179).
- CMP <=> Cytidine. ATP + Cytidine <=> ADP + CMP (R00513, EC 2.7.1.48). Catalysed by uridine kinase: udk_1 (KPP03845_104682).
- CMP <=> Cytidine. UTP + Cytidine <=> UDP + CMP (R00516). Catalysed by uridine kinase: udk_1.
- CMP <=> Cytidine. GTP + Cytidine <=> GDP + CMP (R00517, EC 2.7.1.48). Catalysed by uridine kinase: udk_1.
- CMP <=> Cytidine. dATP + Cytidine <=> dADP + CMP (R01548). Catalysed by uridine kinase: udk_1.
- CMP <=> Cytidine. dGTP + Cytidine <=> dGDP + CMP (R02091). Catalysed by uridine kinase: udk_1.
- CMP <=> Cytidine. dCTP + Cytidine <=> dCDP + CMP (R02371). Catalysed by uridine kinase: udk_1.
- CMP <=> Cytidine. dUTP + Cytidine <=> dUDP + CMP (R02372). Catalysed by uridine kinase: udk_1.
- CDP <=> CMP. ATP + CMP <=> ADP + CDP (R00512, EC 2.7.4.25). Catalysed by CMP/dCMP kinase: cmk (KPP03845_101993).
- dCTP <=> dUTP. dCTP + H2O <=> dUTP + Ammonia (R02325, EC 3.5.4.13). Catalysed by dCTP deaminase: dcd (KPP03845_103711).
- dUDP <=> dUMP. ATP + dUMP <=> ADP + dUDP (R02098, EC 2.7.4.9). Catalysed by dTMP kinase: tmk.
- L-Lysine <=> (3S)-3,6-Diaminohexanoate (R00461, EC 5.4.3.2). Catalysed by lysine 2,3-aminomutase: kamA (KPP03845_105561).
- L-Serine <=> Dehydroalanine. L-Serine <=> Dehydroalanine + H2O (R00590, EC 4.3.1.17). Catalysed by L-serine dehydratase: sdaA.
- L-Serine <=> L-Cysteine. L-Serine + Hydrogen sulfide <=> L-Cysteine + H2O (R00891, EC 4.2.1.22). Catalysed by cystathionine beta-synthase: cbs.
- L-Serine <=> 5,10-Methylenetetrahydromethanopterin. L-Serine + 5,6,7,8-Tetrahydromethanopterin <=> 5,10-Methylenetetrahydromethanopterin + Glycine + H2O (R09099, EC 2.1.2.1). Catalysed by glycine hydroxymethyltransferase: glyA_1, glyA_2, glyA2.
- D-Glycerate <=> 2-Hydroxy-3-oxopropanoate. D-Glycerate + NAD+ <=> 2-Hydroxy-3-oxopropanoate + NADH + H+ (R01745, EC 1.1.1.60). Catalysed by 2-hydroxy-3-oxopropionate reductase: garR (KPP03845_105888).
- D-Glycerate <=> 2-Hydroxy-3-oxopropanoate. D-Glycerate + NADP+ <=> 2-Hydroxy-3-oxopropanoate + NADPH + H+ (R01747, EC 1.1.1.60). Catalysed by 2-hydroxy-3-oxopropionate reductase: garR.
- Chitin <=> N-Acetyl-D-glucosamine. Chitin + H2O <=> N-Acetyl-D-glucosamine + Chitin (R01206, EC 3.2.1.14). Catalysed by chitinase: endo_I (KPP03845_101647), chiA1_2 (KPP03845_102977), chtA_1 (KPP03845_105113), chtA_2 (KPP03845_106728).
- Chitosan <=> D-Glucosaminide. Chitosan + H2O <=> D-Glucosaminide + Chitosan (R02833, EC 3.2.1.132). Catalysed by chitosanase: csn (KPP03845_106174).
- Chitin <=> Chitobiose. Chitin + H2O <=> Chitobiose + Chitin (R02334, EC 3.2.1.14). Catalysed by chitinase: endo_I, chiA1_2, chtA_1, chtA_2.
- Chitobiose <=> N-Acetyl-D-glucosamine. Chitobiose + H2O <=> 2 N-Acetyl-D-glucosamine (R00022, EC 3.2.1.52). Catalysed by beta-N-acetylhexosaminidase: nagZ_1 (KPP03845_102913), nagZ_2 (KPP03845_105008); hexosaminidase: exoI_1, KPP03845_102937, exoI_2, exoI_3.
- Uroporphyrinogen I <=> Coproporphyrinogen I. Uroporphyrinogen I <=> Coproporphyrinogen I + 4 CO2 (R04972, EC 4.1.1.37). Catalysed by uroporphyrinogen decarboxylase: hemE.
- Protoporphyrin <=> Magnesium protoporphyrin. ATP + Protoporphyrin + Magnesium cation + H2O <=> ADP + Orthophosphate + Magnesium protoporphyrin + 2 H+ (R03877, EC 6.6.1.1). Catalysed by magnesium chelatase subunit D: KPP03845_102098.
- Heme <=> Heme O. Heme + H2O + trans,trans-Farnesyl diphosphate <=> Heme O + Diphosphate (R07411, EC 2.5.1.141). Catalysed by heme o synthase: ctaB (KPP03845_102145).
- Heme O <=> Heme A. Heme O + H2O + 2 Acceptor <=> Heme A + 2 Reduced acceptor (R07412, EC 1.17.99.9). Catalysed by heme a synthase: ctaA_1 (KPP03845_101343), ctaA_2 (KPP03845_102142).
- Heme <=> Biliverdin. Heme + 6 Reduced ferredoxin + 3 Oxygen + 6 H+ <=> Biliverdin + Fe2+ + CO + 6 Oxidized ferredoxin + 3 H2O (R11579, EC 1.14.15.20). Catalysed by heme oxygenase (biliverdin-producing, ferredoxin): pbsA1 (KPP03845_102499).
- Hydroxyproline <=> L-1-Pyrroline-3-hydroxy-5-carboxylate. Hydroxyproline + NAD+ <=> L-1-Pyrroline-3-hydroxy-5-carboxylate + NADH + H+ (R03291, EC 1.5.1.2). Catalysed by pyrroline-5-carboxylate reductase: proC.
- Hydroxyproline <=> L-1-Pyrroline-3-hydroxy-5-carboxylate. Hydroxyproline + NADP+ <=> L-1-Pyrroline-3-hydroxy-5-carboxylate + NADPH + H+ (R03293, EC 1.5.1.2). Catalysed by pyrroline-5-carboxylate reductase: proC.
- L-Proline <=> D-Proline (R01255, EC 5.1.1.4). Catalysed by proline racemase: KPP03845_105652, KPP03845_105653.
- UMP <=> UTP. UTP + H2O <=> UMP + Diphosphate (R00662, EC 3.6.1.-). Catalysed by nucleoside triphosphate pyrophosphatase: KPP03845_104694.
- UMP <=> Uridine. UMP + H2O <=> Uridine + Orthophosphate (R00963, EC 3.1.3.5). Catalysed by 5'-nucleotidase: KPP03845_100493, yhcR; 5'-nucleotidase: hdpA; 5'/3'-nucleotidase: surE.
- UMP <=> Uracil. UMP + Diphosphate <=> Uracil + 5-Phospho-alpha-D-ribose 1-diphosphate (R00966, EC 2.4.2.9). Catalysed by uracil phosphoribosyltransferase: upp (KPP03845_104006); pyrimidine operon attenuation protein / uracil phosphoribosyltransferase: pyrR (KPP03845_101724).
- UMP <=> Uridine. UTP + Uridine <=> UDP + UMP (R00967). Catalysed by uridine kinase: udk_1.
- UMP <=> Uridine. GTP + Uridine <=> GDP + UMP (R00968, EC 2.7.1.48). Catalysed by uridine kinase: udk_1.
- UMP <=> Uridine. ITP + Uridine <=> IDP + UMP (R00970). Catalysed by uridine kinase: udk_1.
- UMP <=> Uridine. dGTP + Uridine <=> dGDP + UMP (R01880). Catalysed by uridine kinase: udk_1.
- UMP <=> Uridine. dTTP + Uridine <=> dTDP + UMP (R02097). Catalysed by uridine kinase: udk_1.
- UMP <=> Uridine. dCTP + Uridine <=> dCDP + UMP (R02327). Catalysed by uridine kinase: udk_1.
- UMP <=> Uridine. dUTP + Uridine <=> dUDP + UMP (R02332). Catalysed by uridine kinase: udk_1.
- Thiamin diphosphate <=> Thiamin monophosphate. Thiamin diphosphate + H2O <=> Thiamin monophosphate + Orthophosphate (R00615, EC 3.6.1.-). Catalysed by ribosome biogenesis GTPase / thiamine phosphate phosphatase: rsgA_1, rsgA_2.
- Thiamin diphosphate <=> Thiamin triphosphate. Thiamin diphosphate + ADP <=> Thiamin triphosphate + AMP (R11319, EC 2.7.4.3). Catalysed by adenylate kinase: adk.
- 1-Phosphatidyl-D-myo-inositol <=> Inositol 1-phosphate. 1-Phosphatidyl-D-myo-inositol + H2O <=> Inositol 1-phosphate + 1,2-Diacyl-sn-glycerol (R03332, EC 3.1.4.3, 4.6.1.13). Catalysed by phospholipase C: plcN_1 (KPP03845_105261), plcN_2 (KPP03845_105722); 1-phosphatidylinositol phosphodiesterase: plcA (KPP03845_104116).
- Inositol 1-phosphate <=> myo-Inositol. Inositol 1-phosphate + H2O <=> myo-Inositol + Orthophosphate (R01185, EC 3.1.3.25). Catalysed by myo-inositol-1(or 4)-monophosphatase: suhB_1.
- myo-Inositol <=> 2,4,6/3,5-Pentahydroxycyclohexanone. myo-Inositol + NAD+ <=> 2,4,6/3,5-Pentahydroxycyclohexanone + NADH + H+ (R01183, EC 1.1.1.18). Catalysed by myo-inositol 2-dehydrogenase / D-chiro-inositol 1-dehydrogenase: iolG_1 (KPP03845_102902), iolG_2 (KPP03845_105914).
- 2,4,6/3,5-Pentahydroxycyclohexanone <=> 3D-3,5/4-Trihydroxycyclohexane-1,2-dione. 2,4,6/3,5-Pentahydroxycyclohexanone <=> 3D-3,5/4-Trihydroxycyclohexane-1,2-dione + H2O (R02782, EC 4.2.1.44). Catalysed by inosose dehydratase: iolE (KPP03845_102901).
- 3D-3,5/4-Trihydroxycyclohexane-1,2-dione <=> 5-Deoxy-D-glucuronate. 3D-3,5/4-Trihydroxycyclohexane-1,2-dione + H2O <=> 5-Deoxy-D-glucuronate (R08603, EC 3.7.1.22). Catalysed by 3D-(3,5/4)-trihydroxycyclohexane-1,2-dione acylhydrolase (decyclizing): iolD (KPP03845_102898).
- 5-Deoxy-D-glucuronate <=> 2-Deoxy-5-keto-D-gluconic acid (R08503, EC 5.3.1.30). Catalysed by 5-deoxy-glucuronate isomerase: iolB (KPP03845_102899).
- 1-Phosphatidyl-D-myo-inositol <=> Phosphatidyl-myo-inositol monomannoside. GDP-D-mannose + 1-Phosphatidyl-D-myo-inositol <=> GDP + Phosphatidyl-myo-inositol monomannoside (R12038, EC 2.4.1.345). Catalysed by phosphatidyl-myo-inositol alpha-mannosyltransferase: pimA (KPP03845_101762).
- Triacylated phosphatidyl-myo-inositol monomannoside <=> Triacylated phosphatidyl-myo-inositol dimannoside. GDP-D-mannose + Triacylated phosphatidyl-myo-inositol monomannoside <=> GDP + Triacylated phosphatidyl-myo-inositol dimannoside (R12041, EC 2.4.1.346). Catalysed by phosphatidyl-myo-inositol dimannoside synthase: pimB_1 (KPP03845_102381).
- Phosphatidyl-myo-inositol monomannoside <=> Phosphatidyl-myo-inositol dimannoside. GDP-D-mannose + Phosphatidyl-myo-inositol monomannoside <=> GDP + Phosphatidyl-myo-inositol dimannoside (R12040, EC 2.4.1.346). Catalysed by phosphatidyl-myo-inositol dimannoside synthase: pimB_1.
- Menaquinone <=> Menaquinol. Menaquinone + H+ + NADH <=> Menaquinol + NAD+ (R02964, EC 1.6.5.2). Catalysed by NAD(P)H dehydrogenase (quinone): fldP (KPP03845_105319); NAD(P)H dehydrogenase (quinone): qorB_1 (KPP03845_103547), qorB_3 (KPP03845_107252).
- 4-Hydroxybenzoate <=> 4-Hydroxybenzaldehyde. 4-Hydroxybenzaldehyde + NAD+ + H2O <=> 4-Hydroxybenzoate + NADH + H+ (R01293, EC 1.2.1.28). Catalysed by benzaldehyde dehydrogenase (NAD): xylC.
- 4-Hydroxybenzoate <=> 3,4-Dihydroxybenzoate. 4-Hydroxybenzoate + Oxygen + NADPH + H+ <=> 3,4-Dihydroxybenzoate + NADP+ + H2O (R01298, EC 1.14.13.2). Catalysed by p-hydroxybenzoate 3-monooxygenase: praI (KPP03845_100300).
- 2-Polyprenyl-6-methoxy-1,4-benzoquinone <=> 2-Polyprenyl-3-methyl-6-methoxy-1,4-benzoquinone. 2-Polyprenyl-6-methoxy-1,4-benzoquinone + S-Adenosyl-L-methionine <=> 2-Polyprenyl-3-methyl-6-methoxy-1,4-benzoquinone + S-Adenosyl-L-homocysteine (R08774). Catalysed by demethylmenaquinone methyltransferase / 2-methoxy-6-polyprenyl-1,4-benzoquinol methylase: menG_2.
- Links Ubiquinol and Ubiquinone. 2 Ubiquinol + Oxygen + 4 H+ <=> 2 Ubiquinone + 2 H2O + 4 H+ (R11325, EC 7.1.1.7). Catalysed by cytochrome bd ubiquinol oxidase subunit I: ythA (KPP03845_100310), appC (KPP03845_102925), cydA (KPP03845_103920); cytochrome bd ubiquinol oxidase subunit II: ythB (KPP03845_100309), cydB (KPP03845_103921).
- L-Homocysteine <=> L-Methionine. S-Methyl-L-methionine + L-Homocysteine <=> 2 L-Methionine (R11063, EC 2.1.1.10). Catalysed by homocysteine S-methyltransferase: mmuM_2 (KPP03845_105632).
- meso-2,6-Diaminoheptanedioate <=> UDP-N-acetylmuramoyl-L-alanyl-gamma-D-glutamyl-meso-2,6-diaminopimelate. ATP + UDP-N-acetylmuramoyl-L-alanyl-D-glutamate + meso-2,6-Diaminoheptanedioate <=> ADP + Orthophosphate + UDP-N-acetylmuramoyl-L-alanyl-gamma-D-glutamyl-meso-2,6-diaminopimelate (R02788, EC 6.3.2.13). Catalysed by UDP-N-acetylmuramoyl-L-alanyl-D-glutamate--2,6-diaminopimelate ligase: murE_1 (KPP03845_102331), murE_2 (KPP03845_107162).
- UDP-N-acetylmuramoyl-L-alanyl-gamma-D-glutamyl-meso-2,6-diaminopimelate <=> UDP-N-acetylmuramoyl-L-alanyl-D-glutamyl-6-carboxy-L-lysyl-D-alanyl-D-alanine. ATP + UDP-N-acetylmuramoyl-L-alanyl-gamma-D-glutamyl-meso-2,6-diaminopimelate + D-Alanyl-D-alanine <=> ADP + Orthophosphate + UDP-N-acetylmuramoyl-L-alanyl-D-glutamyl-6-carboxy-L-lysyl-D-alanyl-D-alanine (R04617, EC 6.3.2.10). Catalysed by UDP-N-acetylmuramoyl-tripeptide--D-alanyl-D-alanine ligase: murF (KPP03845_102330).
- UDP-N-acetylmuramoyl-L-alanyl-D-glutamyl-6-carboxy-L-lysyl-D-alanyl-D-alanine <=> Undecaprenyl-diphospho-N-acetylmuramoyl-L-alanyl-D-glutamyl-meso-2,6-diaminopimeloyl-D-alanyl-D-alanine. UDP-N-acetylmuramoyl-L-alanyl-D-glutamyl-6-carboxy-L-lysyl-D-alanyl-D-alanine + di-trans,poly-cis-Undecaprenyl phosphate <=> UMP + Undecaprenyl-diphospho-N-acetylmuramoyl-L-alanyl-D-glutamyl-meso-2,6-diaminopimeloyl-D-alanyl-D-alanine (R05630, EC 2.7.8.13). Catalysed by phospho-N-acetylmuramoyl-pentapeptide-transferase: mraY (KPP03845_102329).
- Undecaprenyl-diphospho-N-acetylmuramoyl-L-alanyl-D-glutamyl-meso-2,6-diaminopimeloyl-D-alanyl-D-alanine <=> Undecaprenyl-diphospho-N-acetylmuramoyl-(N-acetylglucosamine)-L-alanyl-D-glutamyl-meso-2,6-diaminopimeloyl-D-alanyl-D-alanine. Undecaprenyl-diphospho-N-acetylmuramoyl-L-alanyl-D-glutamyl-meso-2,6-diaminopimeloyl-D-alanyl-D-alanine + UDP-N-acetyl-alpha-D-glucosamine <=> Undecaprenyl-diphospho-N-acetylmuramoyl-(N-acetylglucosamine)-L-alanyl-D-glutamyl-meso-2,6-diaminopimeloyl-D-alanyl-D-alanine + UDP (R05032, EC 2.4.1.227). Catalysed by UDP-N-acetylglucosamine--N-acetylmuramyl-(pentapeptide) pyrophosphoryl-undecaprenol N-acetylglucosamine transferase: murG_1 (KPP03845_100708), murG_2 (KPP03845_102307), murG_3 (KPP03845_102326).
- Sucrose <=> D-Glucose + D-Fructose. Sucrose + H2O <=> D-Fructose + D-Glucose (R00801, EC 3.2.1.20). Catalysed by alpha-glucosidase: KPP03845_101591, malL_1 (KPP03845_102466), malL_2 (KPP03845_102470), treC (KPP03845_105536), malL_3 (KPP03845_106261).
- UDP-glucose <=> alpha,alpha'-Trehalose 6-phosphate. UDP-glucose + alpha-D-Glucose 6-phosphate <=> UDP + alpha,alpha'-Trehalose 6-phosphate (R02737, EC 2.4.1.15). Catalysed by trehalose 6-phosphate synthase: otsA (KPP03845_104204).
- alpha,alpha'-Trehalose 6-phosphate <=> alpha,alpha-Trehalose. alpha,alpha'-Trehalose 6-phosphate + H2O <=> alpha,alpha-Trehalose + Orthophosphate (R02778, EC 3.1.3.12). Catalysed by trehalose 6-phosphate phosphatase: otsB (KPP03845_104203).
- Cellobiose <=> D-Glucose. Cellobiose + H2O <=> 2 D-Glucose (R00306, EC 3.2.1.21). Catalysed by beta-glucosidase: bglB_1, bglB_2, bglB_3, KPP03845_106482; beta-glucosidase: KPP03845_100103, bglA_1, KPP03845_102951.
- Cellulose <=> Cellodextrin. Cellulose + H2O <=> Cellulose + Cellodextrin (R11307, EC 3.2.1.4). Catalysed by endoglucanase: KPP03845_101027, cenA (KPP03845_105141).
